One subsystem of L_lactis_NZ9000 (DriesClose/Validation-PaRMMoSaHN), a genome-scale metabolic model of an organism or community that the file does not name: 42 reactions and 12 genes.

1. ATP:D-glucose 6-phosphotransferase, EC 2.7.1.1, 2.7.1.2
   D-Glucose + ATP → H+ + ADP + D-glucose-6-phosphate  (cytosol)
   Genes: KDHFCO_11945

2. D-glucose-6-phosphate aldose-ketose-isomerase, EC 5.3.1.9
   D-glucose-6-phosphate ⇌ D-fructose-6-phosphate  (cytosol)
   Genes: KDHFCO_12730

3. ATP:D-fructose-6-phosphate 1-phosphotransferase, EC 2.7.1.11
   ATP + D-fructose-6-phosphate → H+ + ADP + D-fructose-1,6-bisphosphate  (cytosol)
   Genes: KDHFCO_05860

4. D-fructose-1,6-bisphosphate D-glyceraldehyde-3-phosphate-lyase (glycerone-phosphate-forming), EC 4.1.2.13, 4.1.2.7
   D-fructose-1,6-bisphosphate ⇌ Glycerone-phosphate + Glyceraldehyde3-phosphate  (cytosol)
   Genes: KDHFCO_11230

5. D-glyceraldehyde-3-phosphate aldose-ketose-isomerase, EC 5.3.1.1
   Glyceraldehyde3-phosphate ⇌ Glycerone-phosphate  (cytosol)
   Genes: KDHFCO_07435

6. Sedoheptulose 1,7-bisphosphate D-glyceraldehyde-3-phosphate-lyase, EC 4.1.2.13, 4.1.2.7
   Sedoheptulose 1,7-bisphosphate ⇌ Glycerone-phosphate + D-Erythrose4-phosphate  (cytosol)
   Genes: KDHFCO_11230

7. D-Fructose 1-phosphate D-glyceraldehyde-3-phosphate-lyase, EC 4.1.2.13, 4.1.2.7
   D-fructose-1-phosphate ⇌ Glycerone-phosphate + D-Glyceraldehyde  (cytosol)
   Genes: KDHFCO_11230

8. beta-D-fructose-1,6-bisphosphate D-glyceraldehyde-3-phosphate-lyase (glycerone-phosphate-forming), EC 4.1.2.13, 4.1.2.7
   1,6-di-O-phosphonato-beta-D-fructofuranose ⇌ Glycerone-phosphate + Glyceraldehyde3-phosphate  (cytosol)
   Genes: KDHFCO_11230

9. D-Glyceraldehyde-3-phosphate:NAD+ oxidoreductase(phosphorylating), EC 1.2.1.12
   Phosphate + NAD + Glyceraldehyde3-phosphate ⇌ H+ + NADH + 1,3-Bisphospho-D-glycerate  (cytosol)
   Genes: KDHFCO_02840 or KDHFCO_13210

10. ATP:3-phospho-D-glycerate 1-phosphotransferase, EC 2.7.2.3
   3-Phosphoglycerate + ATP ⇌ ADP + 1,3-Bisphospho-D-glycerate  (cytosol)
   Genes: KDHFCO_01325

11. CTP:D-fructose-6-phosphate 1-phosphotransferase, EC 2.7.1.11
   CTP + D-fructose-6-phosphate → H+ + CDP + D-fructose-1,6-bisphosphate  (cytosol)
   Genes: KDHFCO_05860

12. CTP:pyruvate 2-O-phosphotransferase, EC 2.7.1.40
   H+ + Phosphoenolpyruvate + CDP → Pyruvate + CTP  (cytosol)
   Genes: KDHFCO_05865

13. CTP:Sedoheptulose 7-phosphate 1-phosphotransferase, EC 2.7.1.11
   CTP + Sedoheptulose7-phosphate → H+ + CDP + Sedoheptulose 1,7-bisphosphate  (cytosol)
   Genes: KDHFCO_05860

14. CTP:D-Tagatose 6-phosphate 1-phosphotransferase, EC 2.7.1.11
   CTP + D-Tagatose 6-phosphate → H+ + CDP + D-Tagatose 1,6-biphosphate  (cytosol)
   Genes: KDHFCO_05860

15. CTP:D-fructose-6-phosphate 1-phosphotransferase, EC 2.7.1.11
   CTP + 6-O-phosphonato-beta-D-fructofuranose → H+ + CDP + 1,6-di-O-phosphonato-beta-D-fructofuranose  (cytosol)
   Genes: KDHFCO_05860

16. UTP:D-fructose-6-phosphate 1-phosphotransferase, EC 2.7.1.11
   UTP + D-fructose-6-phosphate → H+ + UDP + D-fructose-1,6-bisphosphate  (cytosol)
   Genes: KDHFCO_05860

17. ITP:D-fructose-6-phosphate 1-phosphotransferase, EC 2.7.1.11
   ITP + D-fructose-6-phosphate → H+ + IDP + D-fructose-1,6-bisphosphate  (cytosol)
   Genes: KDHFCO_05860

18. ITP:pyruvate 2-O-phosphotransferase, EC 2.7.1.40
   H+ + Phosphoenolpyruvate + IDP → Pyruvate + ITP  (cytosol)
   Genes: KDHFCO_05865

19. ITP:Sedoheptulose 7-phosphate 1-phosphotransferase, EC 2.7.1.11
   ITP + Sedoheptulose7-phosphate → H+ + IDP + Sedoheptulose 1,7-bisphosphate  (cytosol)
   Genes: KDHFCO_05860

20. ITP:D-Tagatose 6-phosphate 1-phosphotransferase, EC 2.7.1.11
   ITP + D-Tagatose 6-phosphate → H+ + IDP + D-Tagatose 1,6-biphosphate  (cytosol)
   Genes: KDHFCO_05860

21. ITP:D-fructose-6-phosphate 1-phosphotransferase, EC 2.7.1.11
   ITP + 6-O-phosphonato-beta-D-fructofuranose → H+ + IDP + 1,6-di-O-phosphonato-beta-D-fructofuranose  (cytosol)
   Genes: KDHFCO_05860

22. beta-D-Glucose 6-phosphate ketol-isomerase, EC 5.3.1.9
   beta-D-Glucose 6-phosphate ⇌ D-fructose-6-phosphate  (cytosol)
   Genes: KDHFCO_12730

23. alpha-D-Glucose 6-phosphate ketol-isomerase, EC 5.3.1.9
   D-glucose-6-phosphate ⇌ beta-D-Glucose 6-phosphate  (cytosol)
   Genes: KDHFCO_12730

24. 2-phospho-D-glycerate hydro-lyase (phosphoenolpyruvate-forming), EC 4.2.1.11
   2-Phospho-D-glycerate ⇌ H2O + Phosphoenolpyruvate  (cytosol)
   Genes: KDHFCO_03280

25. ATP:pyruvate 2-O-phosphotransferase, EC 2.7.1.40
   H+ + ADP + Phosphoenolpyruvate → Pyruvate + ATP  (cytosol)
   Genes: KDHFCO_05865

26. GTP:pyruvate 2-O-phosphotransferase, EC 2.7.1.40
   H+ + Phosphoenolpyruvate + GDP → Pyruvate + GTP  (cytosol)
   Genes: KDHFCO_05865

27. UTP:pyruvate 2-O-phosphotransferase, EC 2.7.1.40
   H+ + UDP + Phosphoenolpyruvate → Pyruvate + UTP  (cytosol)
   Genes: KDHFCO_05865

28. UTP:Sedoheptulose 7-phosphate 1-phosphotransferase, EC 2.7.1.11
   UTP + Sedoheptulose7-phosphate → H+ + UDP + Sedoheptulose 1,7-bisphosphate  (cytosol)
   Genes: KDHFCO_05860

29. UTP:D-Tagatose 6-phosphate 1-phosphotransferase, EC 2.7.1.11
   UTP + D-Tagatose 6-phosphate → H+ + UDP + D-Tagatose 1,6-biphosphate  (cytosol)
   Genes: KDHFCO_05860

30. UTP:D-fructose-6-phosphate 1-phosphotransferase, EC 2.7.1.11
   UTP + 6-O-phosphonato-beta-D-fructofuranose → H+ + UDP + 1,6-di-O-phosphonato-beta-D-fructofuranose  (cytosol)
   Genes: KDHFCO_05860

31. dATP:pyruvate 2-O-phosphotransferase, EC 2.7.1.40
   H+ + Phosphoenolpyruvate + dADP → Pyruvate + dATP  (cytosol)
   Genes: KDHFCO_05865

32. dGTP:pyruvate 2-O-phosphotransferase, EC 2.7.1.40
   H+ + Phosphoenolpyruvate + dGDP → Pyruvate + dGTP  (cytosol)
   Genes: KDHFCO_05865

33. NTP:pyruvate O2-phosphotransferase, EC 2.7.1.40
   H+ + Phosphoenolpyruvate + NDP → Pyruvate + NTP  (cytosol)
   Genes: KDHFCO_05865

34. 2,3-bisphospho-D-glycerate 2-phosphohydrolase, EC 5.4.2.11, 3.1.3.13
   H2O + DPG → Phosphate + 2 H+ + 3-Phosphoglycerate  (cytosol)
   Genes: KDHFCO_01880

35. 2-Phospho-D-glycerate 2,3-phosphomutase, EC 5.4.2.11, 3.1.3.13
   2-Phospho-D-glycerate ⇌ 3-Phosphoglycerate  (cytosol)
   Genes: KDHFCO_01880

36. ATP:beta-D-glucose 6-phosphotransferase, EC 2.7.1.1, 2.7.1.2
   beta-D-Glucose + ATP → H+ + ADP + beta-D-Glucose 6-phosphate  (cytosol)
   Genes: KDHFCO_11945

37. ATP:Sedoheptulose 7-phosphate 1-phosphotransferase, EC 2.7.1.11
   ATP + Sedoheptulose7-phosphate → H+ + ADP + Sedoheptulose 1,7-bisphosphate  (cytosol)
   Genes: KDHFCO_05860

38. ATP:D-tagatose-6-phosphate 1-phosphotransferase, EC 2.7.1.11
   ATP + D-Tagatose 6-phosphate → H+ + ADP + D-Tagatose 1,6-biphosphate  (cytosol)
   Genes: KDHFCO_05860 or KDHFCO_08145

39. 3-Phospho-D-erythronate hydro-lyase, EC 4.2.1.11
   3-Phospho-D-erythronate ⇌ H2O + Phosphoenol-4-deoxy-3-tetrulosonate  (cytosol)
   Genes: KDHFCO_03280

40. ATP:alpha-D-glucose 6-phosphotransferase, EC 2.7.1.1, 2.7.1.2
   ATP + ALPHA-D-GLUCOSE → H+ + ADP + 6-O-phosphonato-alpha-D-glucopyranose  (cytosol)
   Genes: KDHFCO_11945

41. alpha-D-Glucose 6-phosphate ketol-isomerase, EC 5.3.1.9
   6-O-phosphonato-alpha-D-glucopyranose ⇌ 6-O-phosphonato-beta-D-fructofuranose  (cytosol)
   Genes: KDHFCO_12730

42. ATP:D-fructose-6-phosphate 1-phosphotransferase, EC 2.7.1.11
   ATP + 6-O-phosphonato-beta-D-fructofuranose → H+ + ADP + 1,6-di-O-phosphonato-beta-D-fructofuranose  (cytosol)
   Genes: KDHFCO_05860

Subsystem: glycolysis III (from glucose)